A KEGG organism pathway
Organism: Synechococcus sp. KORDI-49 (Prokaryotes > Bacteria > Cyanobacteriota > Synechococcus)
Genes are placed on KEGG's reference pathway by orthology. The organism may not use every step.

Reactions:
- L-Leucine <=> 4-Methyl-2-oxopentanoate. L-Leucine + 2-Oxoglutarate <=> 4-Methyl-2-oxopentanoate + L-Glutamate (R01090, EC 2.6.1.42). Catalysed by branched-chain amino acid aminotransferase: KR49_02125.
- Enzyme N6-(dihydrolipoyl)lysine => Enzyme N6-(lipoyl)lysine. Enzyme N6-(dihydrolipoyl)lysine + NAD+ <=> Enzyme N6-(lipoyl)lysine + NADH + H+ (R07618, EC 1.8.1.4). Catalysed by dihydrolipoyl dehydrogenase: KR49_13665.
- L-Leucine <=> 4-Methyl-2-oxopentanoate. L-Leucine + H2O + NAD+ <=> 4-Methyl-2-oxopentanoate + Ammonia + NADH + H+ (R01088, EC 1.4.1.9). Catalysed by leucine dehydrogenase: KR49_10090.
- (S)-Methylmalonate semialdehyde => Methylmalonate. (S)-Methylmalonate semialdehyde + NAD+ + H2O <=> Methylmalonate + NADH + H+ (R03869, EC 1.2.1.3). Catalysed by aldehyde dehydrogenase (NAD+): KR49_11540.
- L-Valine <=> 3-Methyl-2-oxobutanoic acid. L-Valine + 2-Oxoglutarate <=> 3-Methyl-2-oxobutanoic acid + L-Glutamate (R01214, EC 2.6.1.42). Catalysed by branched-chain amino acid aminotransferase: KR49_02125.
- L-Valine <=> 3-Methyl-2-oxobutanoic acid. L-Valine + H2O + NAD+ <=> 3-Methyl-2-oxobutanoic acid + Ammonia + NADH + H+ (R01434, EC 1.4.1.9). Catalysed by leucine dehydrogenase: KR49_10090.
- L-Isoleucine <=> (S)-3-Methyl-2-oxopentanoic acid. L-Isoleucine + 2-Oxoglutarate <=> (S)-3-Methyl-2-oxopentanoic acid + L-Glutamate (R02199, EC 2.6.1.42). Catalysed by branched-chain amino acid aminotransferase: KR49_02125.

This pathway is Valine, leucine and isoleucine degradation - Synechococcus sp. KORDI-49.
KEGG pathway synr00280
Class: Metabolism > Amino acid metabolism
